glycogen biosynthesis III (from alpha-maltose 1-phosphate) in an organism or community that the file does not name
Subsystem of output (mishakula-group/BioEMMA_article), a genome-scale metabolic model of an organism or community that the file does not name. It holds 16 reactions and 6 genes.

reaction | equation | compartment | EC | gene rule | PMID
rxn00704_c0: alpha-D-Glucose 1-phosphate 1,6-phosphomutase | Glucose-1-phosphate ⇌ D-glucose-6-phosphate | cytosol | 5.4.2.2 | BJKHBEAE_03280 or BJKHBEAE_03732 | -
rxn00778_c0: D-Ribose 1,5-phosphomutase | Ribose 1-phosphate ⇌ ribose-5-phosphate | cytosol | 5.4.2.2 | BJKHBEAE_02290 or BJKHBEAE_03280 or BJKHBEAE_03732 | -
rxn01134_c0: Maltose alpha-D-glucosylmutase | Maltose ⇌ TRHL | cytosol | 5.4.99.16 | BJKHBEAE_02797 | -
rxn15225_c0: Maltose alpha-D-glucosylmutase | alpha-Maltose ⇌ TRHL | cytosol | 5.4.99.16 | BJKHBEAE_02797 | -
rxn15226_c0: Maltose alpha-D-glucosylmutase | beta-Maltose ⇌ TRHL | cytosol | 5.4.99.16 | BJKHBEAE_02797 | -
rxn02004_c0: Trehalose-6-phosphate phosphohydrolase | H2O + Trehalose 6-phosphate → Phosphate + TRHL | cytosol | 3.1.3.12 | BJKHBEAE_00093 | -
rxn02379_c0: alpha-D-Hexose 1-phosphate 1,6-phosphomutase | alpha-D-Hexose 1-phosphate ⇌ alpha-D-Hexose 6-phosphate | cytosol | 5.4.2.2 | BJKHBEAE_03280 or BJKHBEAE_03732 | -
rxn08605_c0: 1,4-alpha-glucan branching enzyme (glycogen -> bglycogen) | branching glycogen → Glycogen | cytosol | 2.4.1.18 | BJKHBEAE_02676 | -
rxn09399_c0: 1,4-alpha-glucan branching enzyme | Amylose ⇌ Glycogen | cytosol | 2.4.1.18 | BJKHBEAE_02676 | -
rxn12204_c0: alpha-D-glucose 1,6-phosphomutase | Glucose-1-phosphate ⇌ beta-D-Glucose 6-phosphate | cytosol | 5.4.2.2 | BJKHBEAE_03280 or BJKHBEAE_03732 | -
rxn15115_c0: D-Ribose 1,5-phosphomutase | Ribose 1-phosphate ⇌ alpha-D-Ribose 5-phosphate | cytosol | 5.4.2.2 | BJKHBEAE_02290 or BJKHBEAE_03280 or BJKHBEAE_03732 | -
rxn26560_c0: 6-O-mycolyl-trehalose-6-phosphatase | H2O + 6-O-mycolyl-trehalose-6-phosphate-c0 → Phosphate + alpha,alpha'-Trehalose 6-mycolate | cytosol | 3.1.3.12 | BJKHBEAE_00093 | -
rxn26561_c0: 6-O-cis-methoxy-mycolyl-trehalose-6-phosphatase | H2O + 6-O-cis-methoxy-mycolyl-trehalose 6-phosphate → Phosphate + trehalose-cis-methoxy-mono-mycolate | cytosol | 3.1.3.12 | BJKHBEAE_00093 | -
rxn26562_c0: 6-O-trans-methoxy-mycolyl-trehalose-6-phosphatase | H2O + 6-O-trans-methoxy-mycolyl-trehalose 6-phosphate → Phosphate + trehalose-trans-methoxy-mono-mycolate | cytosol | 3.1.3.12 | BJKHBEAE_00093 | -
rxn26563_c0: 6-O-cis-keto-mycolyl-trehalose-6-phosphatase | H2O + 6-O-cis-keto-mycolyl-trehalose 6-phosphate → Phosphate + trehalose-cis-keto-mono-mycolate | cytosol | 3.1.3.12 | BJKHBEAE_00093 | -
rxn26564_c0: 6-O-trans-keto-mycolyl-trehalose-6-phosphatase | H2O + 6-O-trans-keto-mycolyl-trehalose 6-phosphate → Phosphate + trehalose-trans-keto-mono-mycolate | cytosol | 3.1.3.12 | BJKHBEAE_00093 | -

Genes: BJKHBEAE_03280, BJKHBEAE_03732, BJKHBEAE_02290, BJKHBEAE_02797, BJKHBEAE_00093, BJKHBEAE_02676